Pyrimidine catabolism in Homo sapiens
Subsystem of Th2_SpecificModel_matlab (HelikarLab/COMO), a genome-scale metabolic model of Homo sapiens. It holds 23 reactions and 21 genes.

1. Cytosine deaminase, EC 3.5.4.1
   Cytosine + H2O + H+ → Ammonium + Uracil  (cytoplasm)
   Note: JLR. Part of a famous suicide gene combination with 5-fluorocytosine

2. Dihydrouracil dehydrogenase (NADP), EC 1.3.1.2
   5,6-Dihydrouracil + NADP+ ⇌ H+ + NADPH + Uracil  (cytoplasm)
   Genes: DPYD
   Note: _01-26-05 IT based on Lu et al., JBC,1992,24,17102-17109

3. Pyrimidine-nucleoside phosphorylase (uracil), EC 2.4.2.2
   Orthophosphate + Uridine ⇌ Alpha-D-Ribose 1-Phosphate + Uracil  (cytoplasm)
   Genes: UPP1 or UPP2
   Note: JLR- added reversible form of PYNP2

4. Dihydropyrimidinase (5,6-dihydrouracil), EC 3.5.2.2
   5,6-Dihydrouracil + H2O → N-Carbamoyl-Beta-Alaninate + H+  (cytoplasm)
   Genes: DPYS or DPYSL3 or DPYSL2

5. DUTP diphosphatase, EC 3.6.1.-, 3.6.1.23, 3.6.1.9
   Deoxyuridine-5'-Triphosphate + H2O → Deoxyuridine-5'-Monophosphate + H+ + Diphosphate  (cytoplasm)

6. DCMP deaminase, EC 3.5.4.12
   Deoxycytidylic Acid + H2O + H+ ⇌ Deoxyuridine-5'-Monophosphate + Ammonium  (cytoplasm)
   Genes: DCTD

7. 5'-nucleotidase (dUMP), EC 3.1.3.5
   Deoxyuridine-5'-Monophosphate + H2O → Deoxyuridine + Orthophosphate  (cytoplasm)
   Genes: NT5C or NT5C3A
   Note: Wide specificity for 5'-nucleotides Also see EC 3.1.3.31

8. 5'-nucleotidase (UMP), EC 3.1.3.5
   H2O + Uridine-5'-Monophosphate → Orthophosphate + Uridine  (cytoplasm)
   Genes: NT5C3A
   Note: Wide specificity for 5'-nucleotides Also see EC 3.1.3.31

9. 5'-nucleotidase (UMP), lysosome, EC 3.1.3.5
   H2O + Uridine-5'-Monophosphate → Orthophosphate + Uridine  (lysosome)
   Genes: ACP2 or ACP3 or ACP6 or ACP5
   Note: Wide specificity for 5'-nucleotides Also see EC 3.1.3.31 IT

10. 5'-nucleotidase (CMP), EC 3.1.3.5
   Cytidine 5'-Monophosphate + H2O → Cytidine + Orthophosphate  (cytoplasm)
   Genes: NT5C3A or NT5C2 or NT5C1A or NT5C or NT5E or NT5C1B
   Note: Wide specificity for 5'-nucleotides Also see EC 3.1.3.31

11. 5'-nucleotidase (CMP), lysosome, EC 3.1.3.5
   Cytidine 5'-Monophosphate + H2O → Cytidine + Orthophosphate  (lysosome)
   Genes: ACP2 or ACP3 or ACP6 or ACP5
   Note: Wide specificity for 5'-nucleotides Also see EC 3.1.3.31 IT

12. 5'-nucleotidase (dTMP), EC 3.1.3.5
   Deoxythymidine-5'-Phosphate + H2O → Orthophosphate + Thymidine  (cytoplasm)
   Genes: NT5C or NT5C2 or NT5C1A or NT5C3A or NT5E or NT5C1B
   Note: Wide specificity for 5'-nucleotides Also see EC 3.1.3.31. Not clear whether it is cytosolic but enzymes in this metabolism often are

13. Thymidine phosphorylase, EC 2.4.2.4
   Orthophosphate + Thymidine ⇌ 2-Deoxy-D-Ribose 1-Phosphate + Thymine  (cytoplasm)
   Genes: TYMP

14. 2-deoxy-D-ribose 1-phosphate phosphorylase, EC 3.1.3.10
   2-Deoxy-D-Ribose 1-Phosphate + H2O → 2-Deoxy-D-Ribose + Orthophosphate  (cytoplasm)

15. Dihydrothymin dehydrogenase (NADP), EC 1.3.1.2
   5,6-Dihydrothymine + NADP+ ⇌ H+ + NADPH + Thymine  (cytoplasm)
   Genes: DPYD
   Note: _01-26-05 IT based on Lu et al., JBC,1992,24,17102-17109

16. 5,6-Dihydrothymine:NAD+ oxidoreductase Pyrimidine metabolism EC:1.3.1.1
   H+ + NADH + Thymine → 5,6-Dihydrothymine + NAD+  (cytoplasm)

17. 5'-nucleotidase (dTMP), lysosomal, EC 3.1.3.5
   Deoxythymidine-5'-Phosphate + H2O → Orthophosphate + Thymidine  (lysosome)
   Genes: ACP2 or ACP3 or ACP6 or ACP5
   Note: Wide specificity for 5'-nucleotides Also see EC 3.1.3.31 IT

18. Uridine triphosphate pyrophosphohydrolase Pyrimidine metabolism EC:3.6.1.19
   H2O + Uridine-5'-TrIphosphate → H+ + Diphosphate + Uridine-5'-Monophosphate  (extracellular)
   Genes: ITPA

19. r0236, EC 1.3.1.1
   5,6-Dihydrouracil + NAD+ → H+ + NADH + Uracil  (cytoplasm)

20. 5,6-Dihydrothymine:NAD+ oxidoreductase Pyrimidine metabolism EC:1.3.1.1
   H+ + NADH + Thymine → 5,6-Dihydrothymine + NAD+  (mitochondrion)

21. 2-Deoxyguanosine 5-triphosphate pyrophosphohydrolase Purine metabolism EC:3.6.1.19
   Deoxyguanosine-5'-Triphosphate + H2O ⇌ Dgmp + H+ + Diphosphate  (extracellular)
   Genes: ITPA

22. 5'-nucleotidase (dCMP), EC 3.1.3.5
   Deoxycytidylic Acid + H2O → Deoxycytidine + Orthophosphate  (cytoplasm)
   Genes: NT5C1B or NT5C or GUCA1A or NT5C1A or NT5C3A or NT5E
   Note: Wide specificity for 5'-nucleotides Also see EC 3.1.3.31

23. r0377, EC 2.7.1.74
   ATP + Deoxycytidine → ADP + Deoxycytidylic Acid + H+  (cytoplasm)
   Genes: DCK